One subsystem of Path2Models BMID000000142296, a genome-scale metabolic model of Streptococcus suis SS12: 9 reactions and 8 genes.
The model assigns no subsystems; reactions are grouped by the KEGG pathway of their KEGG reaction, so a group may be only a fragment of its pathway. Arrows are two-way because the pipeline did not curate directions.

1. D-Ribulose-5-phosphate 3-epimerase, EC 5.1.3.1
   D-xylulose 5-phosphate(2-) ⇌ D-ribulose 5-phosphate(2-)  (intracellular)
   Genes: SSU12_1931
   KEGG R01529

2. 3-dehydro-L-gulonate-6-phosphate carboxy-lyase, EC 4.1.1.85
   H(+) + 3-dehydro-L-gulonate 6-phosphate ⇌ L-xylulose 5-phosphate(2-) + CO(2)  (intracellular)
   Genes: SSU12_1994
   KEGG R07125

3. L-ribulose-5-phosphate 3-epimerase, EC 5.-.-.-, 5.1.3.1, 5.1.3.22
   L-xylulose 5-phosphate(2-) ⇌ L-ribulose 5-phosphate(2-)  (intracellular)
   Genes: SSU12_1993
   KEGG R03244

4. L-ribulose-5-phosphate 4-epimerase, EC 5.1.3.4
   D-xylulose 5-phosphate(2-) ⇌ L-ribulose 5-phosphate(2-)  (intracellular)
   Genes: SSU12_1992
   KEGG R05850

5. beta-D-glucuronoside glucuronosohydrolase, EC 3.2.1.31
   acceptor beta-D-glucuronoside + H2O ⇌ D-glucopyranuronate + a primary alcohol  (intracellular)
   Genes: SSU12_1071
   KEGG R01478

6. D-glucuronate aldose-ketose-isomerase, EC 5.3.1.12
   D-glucopyranuronate ⇌ D-fructuronate  (intracellular)
   Genes: SSU12_1068
   KEGG R01482

7. UTP:alpha-D-glucose-1-phosphate uridylyltransferase, EC 2.7.7.9
   H(+) + diphosphate(3-) + UDP-D-glucose(2-) ⇌ H(+) + UTP (3-) + alpha-D-glucose 1-phosphate(2-)  (intracellular)
   Genes: SSU12_1977
   KEGG R00289

8. D-mannonate hydro-lyase, EC 4.2.1.8
   H2O + 2-dehydro-3-deoxy-D-gluconate ⇌ D-mannonate  (intracellular)
   Genes: SSU12_1067
   KEGG R05606

9. D-Galacturonate aldose-ketose-isomerase, EC 5.3.1.12
   D-Tagaturonate ⇌ alpha-D-galacturonate  (intracellular)
   Genes: SSU12_1068
   KEGG R01983

Genes: SSU12_1931, SSU12_1994, SSU12_1071, SSU12_1992, SSU12_1993, SSU12_1977, SSU12_1068, SSU12_1067

Subsystem: Pentose and glucuronate interconversions